One subsystem of Lactobacillus farciminis strain CNCM-I-3699-S (Tjmoutinho/Lactobacillus), a genome-scale metabolic model of Companilactobacillus farciminis: 7 reactions and 5 genes.
The model file names no subsystems; reactions are grouped by the subsystem or pathway that their identifiers have in BiGG, VMH, KEGG or MetaCyc, so a group may be only a fragment of its pathway.

1. UDP-N-acetylmuramoyl-L-alanyl-D-glutamate:L-lysine gamma-ligase (ADP-forming), EC 6.3.2.7
   ATP + L-Lysine + UDP-N-acetylmuramoyl-L-alanyl-D-glutamate <=> ADP + Phosphate + H+ + UDP-N-acetylmuramoyl-L-alanyl-D-glutamyl-L-lysine  (cytosol)
   Genes: 1612_._27_._peg_._653

2. Undecaprenyl-diphosphate phosphohydrolase, EC 3.6.1.27
   H2O + Bactoprenyl diphosphate => Phosphate + 2 H+ + Undecaprenylphosphate  (cytosol)
   Genes: 1612_._27_._peg_._1476

3. UDPMurAc(oyl-L-Ala-D-gamma-Glu-L-Lys-D-Ala-D-Ala):undecaprenyl-phosphate phospho-N-acetylmuramoyl-pentapeptide-transferase, EC 2.7.8.13
   Undecaprenylphosphate + UDPMurAc(oyl-L-Ala-D-gamma-Glu-L-Lys-D-Ala-D-Ala) <=> UMP + MurAc(oyl-L-Ala-D-gamma-Glu-L-Lys-D-Ala-D-Ala)-diphospho- undecaprenol  (cytosol)
   Genes: 1612_._27_._peg_._2253

4. UDP-N-acetylmuramoyl-L-alanyl-gamma-D-glutamyl-meso-2,6-diaminopimeloyl-D-alanyl-D-alanine:undecaprenyl-phosphate phospho-N-acetylmuramoyl-pentapeptide-transferase, EC 2.7.8.13
   Undecaprenylphosphate + UDP-N-acetylmuramoyl-L-alanyl-D-glutamyl-6-carboxy-L-lysyl-D-alanyl- D-alanine <=> UMP + Undecaprenyl-diphospho-N-acetylmuramoyl-L-alanyl-D-glutamyl-meso-2-6-diaminopimeloyl-D-alanyl-D-alanine  (cytosol)
   Genes: 1612_._27_._peg_._2253

5. UDP-N-acetyl-D-glucosamine:undecaprenyl-diphospho-N-acetylmuramoyl-L-alanyl-gamma-D-glutamyl-meso-2,6-diaminopimeloyl-D-alanyl-D-alanine 4-beta-N-acetylglucosaminlytransferase, EC 2.4.1.227
   UDP-N-acetylglucosamine + Undecaprenyl-diphospho-N-acetylmuramoyl-L-alanyl-D-glutamyl-meso-2-6-diaminopimeloyl-D-alanyl-D-alanine <=> UDP + Undecaprenyl-diphospho-N-acetylmuramoyl--N-acetylglucosamine-L-ala-D-glu-meso-2-6-diaminopimeloyl-D-ala-D-ala  (cytosol)
   Genes: 1612_._27_._peg_._2251

6. UDP-N-acetyl-D-glucosamine:N-acetyl-alpha-D-muramyl(oyl-L-Ala-gamma-D-Glu-L-Lys-D-Ala-D-Ala)-diphosphoundecaprenol 4-beta-N-acetylglucosaminlytransferase, EC 2.4.1.227
   UDP-N-acetylglucosamine + MurAc(oyl-L-Ala-D-gamma-Glu-L-Lys-D-Ala-D-Ala)-diphospho- undecaprenol <=> UDP + Undecaprenyl-diphospho-N-acetylmuramoyl-(N-acetylglucosamine)-L-alanyl-gamma-D-glutamyl-L-lysyl-D-alanyl-D-alanine  (cytosol)
   Genes: 1612_._27_._peg_._2251

7. Undecaprenyl-diphospho-N-acetylmuramoyl-(N-acetylglucosamine)-L-alanyl-gamma-D-glutamyl-L-lysyl-D-alanyl-D-alanine:ammonia ligase (ADP-forming), EC 6.3.5.-
   ATP + NH3 + Undecaprenyl-diphospho-N-acetylmuramoyl-(N-acetylglucosamine)-L-alanyl-gamma-D-glutamyl-L-lysyl-D-alanyl-D-alanine => ADP + Phosphate + H+ + Undecaprenyl-diphospho-N-acetylmuramoyl-(N-acetylglucosamine)-L-alanyl-D-isoglutaminyl-L-lysyl-D-alanyl-D-alanine  (cytosol)
   Genes: 1612_._27_._peg_._1587

Subsystem: Peptidoglycan biosynthesis